Reactions with no subsystem in an organism or community that the file does not name (part 5 of 5)
Subsystem of Mergem of CHOtestFastaAA_SEED_model translated to metanetx (mergem v1.1.0) (natJimenez/eukaryo_methods), a genome-scale metabolic model of an organism or community that the file does not name. It holds 855 reactions and 629 genes.

reaction | equation | compartment | EC | gene rule | PMID
beta hydroxybutyryl acyl carrier protein dehydrase d0 | Beta 3 hydroxybutyryl ACPs d0 -> H2O_d0 + Crotonyl ACPs d0 | stroma_0 | - | unknown gene | -
5 Amino 2 oxopentanoate 2 oxoglutarate aminotransferase d0 | 2 Oxoglutarate d0 + L histidinol phosphate d0 <-> L Glutamate d0 + imidazole acetol phosphate d0 | stroma_0 | - | unknown gene | -
3 Phosphoserine 2 oxoglutarate aminotransferase d0 | 2 Oxoglutarate d0 + phosphoserine_d0 <-> L Glutamate d0 + 3 Phosphonooxypyruvate d0 | stroma_0 | - | EGW07213.1 | -
Isoleucine transaminase d0 | 2 Oxoglutarate d0 + L Isoleucine d0 <-> L Glutamate d0 + 3MOP_d0 | stroma_0 | - | EGW06687.1 or EGV92280.1 | -
branched chain amino acid transaminase d0 | 2 Oxoglutarate d0 + L Leucine d0 <-> L Glutamate d0 + 4MOP_d0 | stroma_0 | - | EGW06687.1 or EGV92280.1 | -
Valine transaminase d0 | 2 Oxoglutarate d0 + L Valine d0 <-> L Glutamate d0 + 3 Methyl 2 oxobutanoate d0 | stroma_0 | - | EGW06687.1 or EGV92280.1 | -
Pyridoxine 5 phosphate oxygen oxidoreductase d0 | O2_d0 + Pyridoxine phosphate d0 -> Pyridoxal phosphate d0 + H2O2_d0 | stroma_0 | - | EGW05259.1 or EGV95377.1 or EGW07049.1 | -
L aspartate oxygen oxidoreductase d0 | O2_d0 + L Aspartate d0 -> H2O2_d0 + H plus d0 + Iminoaspartate_d0 | stroma_0 | - | EGW08313.1 | -
D Ribulose 1 5 bisphosphate oxygenase d0 | O2_d0 + D Ribulose 1 5 bisphosphate d0 -> 2 H plus d0 + 3 Phosphoglycerate d0 + 2 Phosphoglycolate d0 | stroma_0 | - | unknown gene | -
2 Phospho D glycerate 2 3 phosphomutase d0 | 2 Phospho D glycerate d0 <-> 3 Phosphoglycerate d0 | stroma_0 | - | EGV99282.1 or EGW08619.1 | -
sucrose UDP glucosyltransferase d0 | UDP glucose d0 + beta D Fructose d0 <-> UDP_d0 + Sucrose_d0 | stroma_0 | - | EGW14256.1 or EGW11881.1 or EGV93254.1 | -
anthranilate synthetase d0 | L Glutamine d0 + Chorismate_d0 -> Pyruvate_d0 + L Glutamate d0 + H plus d0 + Anthranilate_d0 | stroma_0 | - | EGV94622.1 or EGW03441.1 | -
N 5 Phospho D ribosylanthranilate pyrophosphate phosphoribosyl transferase d0 | Anthranilate_d0 + PRPP_d0 -> PPi_d0 + H plus d0 + N 5 phosphoribosyl anthranilate d0 | stroma_0 | - | unknown gene | -
PRA isomerase d0 | N 5 phosphoribosyl anthranilate d0 <-> 1 2 carboxyphenylamino 1 deoxyribulose 5 phosphate d0 | stroma_0 | - | EGV95562.1 | -
L Citrulline L aspartate ligase AMP forming d0 | ATP_d0 + L Aspartate d0 + Citrulline_d0 -> PPi_d0 + AMP_d0 + 2 H plus d0 + L Argininosuccinate d0 | stroma_0 | - | EGW14586.1 | -
chorismate hydroxymutase d0 | Chorismate_d0 <-> Isochorismate_d0 | stroma_0 | - | unknown gene | -
Isopentenyl diphosphate delta3 delta2 isomerase d0 | Isopentenyldiphosphate_d0 <-> DMAPP_d0 | stroma_0 | - | EGV95102.1 | -
trans trans Farnesyl diphosphate isopentenyl diphosphate farnesyltranstransferase d0 | Isopentenyldiphosphate_d0 + Farnesyldiphosphate_d0 -> PPi_d0 + H plus d0 + Geranylgeranyl diphosphate d0 | stroma_0 | - | EGV97845.1 or EGV96733.1 or EGW02745.1 or EGW03238.1 | -
geranylgeranyl diphosphate isopentenyl diphosphate transtransferase d0 | Isopentenyldiphosphate_d0 + Geranylgeranyl diphosphate d0 -> PPi_d0 + H plus d0 + pendp_d0 | stroma_0 | - | EGV97845.1 or EGV96733.1 or EGW02745.1 or EGW03238.1 | -
R05613_d0 | Isopentenyldiphosphate_d0 + pendp_d0 -> PPi_d0 + H plus d0 + all trans Hexaprenyl diphosphate d0 | stroma_0 | - | EGV97845.1 or EGV96733.1 or EGW02745.1 or EGW03238.1 | -
R05612_d0 | Isopentenyldiphosphate_d0 + all trans Hexaprenyl diphosphate d0 -> PPi_d0 + H plus d0 + all trans Heptaprenyl diphosphate d0 | stroma_0 | - | EGV97845.1 or EGV96733.1 or EGW02745.1 or EGW03238.1 | -
OPPSYN RXNrplantexpALL TRANS HEPTAPRENYL DIPHOSPHATE d0 | Isopentenyldiphosphate_d0 + all trans Heptaprenyl diphosphate d0 -> PPi_d0 + H plus d0 + OPP_d0 | stroma_0 | - | EGV96733.1 or EGV97845.1 or EGW03238.1 or EGW02745.1 | -
OPPSYN RXNcplantexpOCTAPRENYL DIPHOSPHATE d0 | Isopentenyldiphosphate_d0 + OPP_d0 -> PPi_d0 + H plus d0 + Solanesyl diphosphate d0 | stroma_0 | - | EGV97845.1 or EGV96733.1 or EGW02745.1 or EGW03238.1 | -
E nonaprenyl diphosphate isopentenyl diphosphate nonaprenyltranstransferase d0 | Isopentenyldiphosphate_d0 + Solanesyl diphosphate d0 -> PPi_d0 + H plus d0 + all trans Decaprenyl diphosphate d0 | stroma_0 | - | EGV96733.1 or EGV97845.1 or EGW03238.1 or EGW02745.1 | -
1 5 phospho D ribosyl ATP diphosphate phospho alpha D ribosyl transferase d0 | ATP_d0 + PRPP_d0 -> PPi_d0 + H plus d0 + Phosphoribosyl ATP d0 | stroma_0 | - | unknown gene | -
tryptophan synthase alpha d0 | Indoleglycerol phosphate d0 <-> Glyceraldehyde3 phosphate d0 + indol_d0 | stroma_0 | - | unknown gene | -
IMP L aspartate ligase GDP forming d0 | GTP_d0 + L Aspartate d0 + IMP_d0 -> Phosphate_d0 + GDP_d0 + 2 H plus d0 + Adenylosuccinate_d0 | stroma_0 | - | EGW00805.1 | -
Decanoyl acyl carrier protein malonyl acyl carrier protein C acyltransferase decarboxylating d0 | Decanoyl ACP d0 + Malonyl acyl carrierprotein d0 -> CO2_d0 + 3 oxododecanoyl acp d0 + ACP_d0 | stroma_0 | - | unknown gene | -
ATP 4 Cytidine 5 diphospho 2 C methyl D erythritol 2 phosphotransferase d0 | ATP_d0 + 4 cytidine5 diphospho 2 C methyl D erythritol d0 -> ADP_d0 + H plus d0 + 2 phospho 4 cytidine5 diphospho 2 C methyl D erythritol d0 | stroma_0 | - | unknown gene | -
2 Phospho 4 cytidine 5 diphospho 2 C methyl D erythritol CMP lyase cyclizing d0 | 2 phospho 4 cytidine5 diphospho 2 C methyl D erythritol d0 -> CMP_d0 + 2 C methyl D erythritol2 4 cyclodiphosphate d0 | stroma_0 | - | EGW01974.1 | -
L aspartate oxygen oxidoreductase | O2 + L Aspartate -> H2O2 + H plus + Iminoaspartate | cytosol_0 | - | EGW08313.1 | -
Cytidine 5 monophosphate phosphohydrolase | H2O + CMP <-> Phosphate + Cytidine | cytosol_0 | - | unknown gene | -
CTP phosphohydrolase g0 | H2O_g0 + CTP_g0 -> Phosphate_g0 + H plus g0 + CDP_g0 | Golgi_0 | - | EGW01649.1 | -
CDP phosphohydrolase g0 | H2O_g0 + CDP_g0 -> Phosphate_g0 + CMP_g0 + 2 H plus g0 | Golgi_0 | - | EGW01649.1 | -
ATP thiamine diphosphotransferase | ATP + Thiamin -> AMP + TPP + H plus | cytosol_0 | - | EGW11036.1 | -
ATP thiamine diphosphate phosphotransferase | ATP + TPP <-> ADP + Thiamin triphosphate | cytosol_0 | - | unknown gene | -
Thiamin triphosphate phosphohydrolase | H2O + Thiamin triphosphate -> Phosphate + TPP + H plus | cytosol_0 | - | unknown gene | -
L phenylalanine ammonia lyase trans cinnamate forming | L Phenylalanine -> NH3 + E Cinnamate | cytosol_0 | - | EGV99811.1 or EGV92892.1 or EGW10151.1 or EGW03790.1 | -
trans Cinnamate CoA ligase AMP forming | ATP + CoA + E Cinnamate -> PPi + AMP + H plus + Cinnamoyl CoA | cytosol_0 | - | unknown gene | -
5 Methyltetrahydrofolate L homocysteine S methyltransferase x0 | Homocysteine_x0 + 5 Methyltetrahydrofolate x0 <-> L Methionine x0 + Tetrahydrofolate_x0 | peroxisome_0 | - | EGW03765.1 or EGW05272.1 | -
tetrahydropteroyltriglutamate methyltransferase x0 | Homocysteine_x0 + 5 Methyltetrahydropteroyltri L glutamate x0 <-> L Methionine x0 + tetrahydropteroyl tri L glutamate x0 | peroxisome_0 | - | EGW03765.1 or EGW05272.1 | -
D glyceraldehyde 3 phosphate aldose ketose isomerase m0 | Glyceraldehyde3 phosphate m0 <-> Glycerone phosphate m0 | mitochondria_0 | - | EGW00068.1 or EGV93529.1 or EGW05575.1 or EGW04354.1 | -
D ribose 5 phosphate aldose ketose isomerase n0 | ribose 5 phosphate n0 <-> D Ribulose5 phosphate n0 | nucleus_0 | - | EGW10189.1 | -
Isopentenyl diphosphate delta3 delta2 isomerase m0 | Isopentenyldiphosphate_m0 <-> DMAPP_m0 | mitochondria_0 | - | EGV95102.1 | -
GPPSYN RXN m0 | Isopentenyldiphosphate_m0 + DMAPP_m0 -> PPi_m0 + H plus m0 + Geranyldiphosphate_m0 | mitochondria_0 | - | EGW02745.1 or EGV98075.1 or EGV97845.1 | -
citrate hydro lyase cis aconitate forming | Citrate <-> H2O + cis Aconitate | cytosol_0 | - | EGW09817.1 or EGV97063.1 or EGW10392.1 or EGW00397.1 | -
isocitrate hydro lyase cis aconitate forming | D threo Isocitric acid <-> H2O + cis Aconitate | cytosol_0 | - | EGW09817.1 or EGW10392.1 or EGW00397.1 or EGV97063.1 | -
2 Phosphoglycolate phosphohydrolase | H2O + 2 Phosphoglycolate <-> Phosphate + Glycolate | cytosol_0 | - | unknown gene | -
ATP R glycerate 3 phosphotransferase d0 | ATP_d0 + Glycerate_d0 -> ADP_d0 + H plus d0 + 3 Phosphoglycerate d0 | stroma_0 | - | EGW04558.1 | -
ATP beta D glucose 6 phosphotransferase m0 | ATP_m0 + beta D Glucose m0 -> ADP_m0 + H plus m0 + beta D Glucose 6 phosphate m0 | mitochondria_0 | - | EGV93783.1 or EGW05134.1 or EGV93784.1 or EGW02420.1 or EGW00319.1 or EGV99868.1 or EGV96489.1 | -
Chorismate pyruvatemutase | Chorismate -> Prephenate | cytosol_0 | - | unknown gene | -
ATP D Gluconate 6 phosphotransferase | ATP + GLCN -> ADP + H plus + 6 Phospho D gluconate | cytosol_0 | - | unknown gene | -
6 phospho D gluconate NADP plus 2 oxidoreductase decarboxylating | NADP + 6 Phospho D gluconate -> NADPH + CO2 + D Ribulose5 phosphate | cytosol_0 | - | EGW08401.1 | -
RXN 3341c | NAD + 6 Phospho D gluconate -> NADH + CO2 + D Ribulose5 phosphate | cytosol_0 | - | EGW08401.1 | -
Sedoheptulose 1 7 bisphosphate 1 phosphohydrolase | H2O + Sedoheptulose 1 7 bisphosphate <-> Phosphate + Sedoheptulose7 phosphate | cytosol_0 | - | EGW07655.1 | -
ATP pyridoxine 5 phosphotransferase | ATP + Pyridoxol -> ADP + H plus + Pyridoxine phosphate | cytosol_0 | - | EGW13783.1 or EGW09151.1 or EGW07251.1 or EGW08298.1 or EGW09150.1 | -
Pyridoxine 5 phosphate oxygen oxidoreductase | O2 + Pyridoxine phosphate -> Pyridoxal phosphate + H2O2 | cytosol_0 | - | EGW07049.1 or EGV95377.1 or EGW05259.1 | -
ATP pyridoxine 5 phosphotransferase d0 | ATP_d0 + Pyridoxol_d0 -> ADP_d0 + H plus d0 + Pyridoxine phosphate d0 | stroma_0 | - | EGW09150.1 or EGW08298.1 or EGW07251.1 or EGW09151.1 or EGW13783.1 | -
trans trans Farnesyl diphosphate isopentenyl diphosphate farnesyltranstransferase m0 | Isopentenyldiphosphate_m0 + Farnesyldiphosphate_m0 -> PPi_m0 + H plus m0 + Geranylgeranyl diphosphate m0 | mitochondria_0 | - | EGV97845.1 or EGV96733.1 or EGW02745.1 or EGW03238.1 | -
geranylgeranyl diphosphate isopentenyl diphosphate transtransferase m0 | Isopentenyldiphosphate_m0 + Geranylgeranyl diphosphate m0 -> PPi_m0 + H plus m0 + pendp_m0 | mitochondria_0 | - | EGV96733.1 or EGV97845.1 or EGW03238.1 or EGW02745.1 | -
R05613_m0 | Isopentenyldiphosphate_m0 + pendp_m0 -> PPi_m0 + H plus m0 + all trans Hexaprenyl diphosphate m0 | mitochondria_0 | - | EGW02745.1 or EGW03238.1 or EGV97845.1 or EGV96733.1 | -
R05612_m0 | Isopentenyldiphosphate_m0 + all trans Hexaprenyl diphosphate m0 -> PPi_m0 + H plus m0 + all trans Heptaprenyl diphosphate m0 | mitochondria_0 | - | EGV96733.1 or EGV97845.1 or EGW03238.1 or EGW02745.1 | -
OPPSYN RXNrplantexpALL TRANS HEPTAPRENYL DIPHOSPHATE m0 | Isopentenyldiphosphate_m0 + all trans Heptaprenyl diphosphate m0 -> PPi_m0 + H plus m0 + OPP_m0 | mitochondria_0 | - | EGV96733.1 or EGV97845.1 or EGW03238.1 or EGW02745.1 | -
OPPSYN RXNcplantexpOCTAPRENYL DIPHOSPHATE m0 | Isopentenyldiphosphate_m0 + OPP_m0 -> PPi_m0 + H plus m0 + Solanesyl diphosphate m0 | mitochondria_0 | - | EGW03238.1 or EGW02745.1 or EGV96733.1 or EGV97845.1 | -
solanesyl diphosphate 4 hydroxybenzoate nonaprenyltransferase m0 | 4 Hydroxybenzoate m0 + Solanesyl diphosphate m0 -> PPi_m0 + H plus m0 + Nonaprenyl 4 hydroxybenzoate m0 | mitochondria_0 | - | EGW03965.1 or EGW07891.1 or EGV98913.1 | -
E nonaprenyl diphosphate isopentenyl diphosphate nonaprenyltranstransferase m0 | Isopentenyldiphosphate_m0 + Solanesyl diphosphate m0 -> PPi_m0 + H plus m0 + all trans Decaprenyl diphosphate m0 | mitochondria_0 | - | EGV97845.1 or EGV96733.1 or EGW02745.1 or EGW03238.1 | -
trans trans Farnesyl diphosphate isopentenyl diphosphate farnesyltranstransferase r0 | Isopentenyldiphosphate_r0 + Farnesyldiphosphate_r0 -> PPi_r0 + H plus r0 + Geranylgeranyl diphosphate r0 | endoplasmic_Reticulum_0 | - | EGV96733.1 or EGV97845.1 or EGW03238.1 or EGW02745.1 | -
geranylgeranyl diphosphate isopentenyl diphosphate transtransferase r0 | Isopentenyldiphosphate_r0 + Geranylgeranyl diphosphate r0 -> PPi_r0 + H plus r0 + pendp_r0 | endoplasmic_Reticulum_0 | - | EGW03238.1 or EGW02745.1 or EGV96733.1 or EGV97845.1 | -
Malonyl CoA 4 Coumaroyl CoA malonyltransferasecyclizing r0 | 3 H plus r0 + 3 Malonyl CoA r0 + 4 Coumaroyl CoA r0 -> 4 CoA_r0 + 3 CO2_r0 + Isosalipurpol_r0 | endoplasmic_Reticulum_0 | - | EGW10119.1 or EGW12802.1 | -
Palmitate CoA ligase AMP forming r0 | ATP_r0 + CoA_r0 + Palmitate_r0 -> PPi_r0 + AMP_r0 + H plus r0 + Palmitoyl CoA r0 | endoplasmic_Reticulum_0 | - | EGW07632.1 or EGW05743.1 or EGW05205.1 or EGW02775.1 or EGV94850.1 or EGV92075.1 or EGW04828.1 or EGW14392.1 or EGW01951.1 or EGW02630.1 or EGV91813.1 or EGW04701.1 or EGW13058.1 or EGW06457.1 or EGW13805.1 or EGW01754.1 | -
Mevalonate NADP plus oxidoreductase CoA acylating r0 | 2 NADPH_r0 + 2 H plus r0 + HMG CoA r0 -> 2 NADP_r0 + CoA_r0 + Mevalonic acid r0 | endoplasmic_Reticulum_0 | - | EGW03272.1 | -
acyl coenzyme A ligase r0 | ATP_r0 + CoA_r0 + Myristic acid r0 -> PPi_r0 + AMP_r0 + H plus r0 + Myristoyl CoA r0 | endoplasmic_Reticulum_0 | - | EGW01951.1 or EGW02630.1 or EGW04828.1 or EGW14392.1 or EGW06457.1 or EGW13805.1 or EGW01754.1 or EGV91813.1 or EGW04701.1 or EGW13058.1 or EGW05743.1 or EGW07632.1 or EGW02775.1 or EGV94850.1 or EGV92075.1 or EGW05205.1 | -
trans cinnamate NADPH oxygen oxidoreductase 4 hydroxylating r0 | NADPH_r0 + O2_r0 + H plus r0 + E Cinnamate r0 -> H2O_r0 + NADP_r0 + 4 Coumarate r0 | endoplasmic_Reticulum_0 | - | EGW02827.1 | -
5 6 Dihydrouracil amidohydrolase r0 | H2O_r0 + Hydrouracil_r0 -> H plus r0 + 3 Ureidopropanoate r0 | endoplasmic_Reticulum_0 | - | EGW06357.1 or EGW05796.1 or EGW06874.1 or EGV96262.1 or EGW10854.1 | -
flavonoid NADPH oxygen oxidoreductase 3 hydroxylating r0 | NADPH_r0 + O2_r0 + H plus r0 + Naringenin_r0 -> H2O_r0 + NADP_r0 + Eriodictyol_r0 | endoplasmic_Reticulum_0 | - | EGV97542.1 | -
R07440_r0 | NADPH_r0 + O2_r0 + H plus r0 + Ferulate_r0 -> H2O_r0 + NADP_r0 + 5 Hydroxyferulate r0 | endoplasmic_Reticulum_0 | - | EGW04193.1 or EGW13903.1 | -
trans 5 O 4 coumaroyl D quinate NADPH oxygen oxidoreductase 3 hydorxylating r0 | NADPH_r0 + O2_r0 + H plus r0 + p Coumaroyl quinic acid r0 -> H2O_r0 + NADP_r0 + Chlorogenate_r0 | endoplasmic_Reticulum_0 | - | EGV92427.1 | -
R06572_r0 | NADPH_r0 + O2_r0 + H plus r0 + Ferulaldehyde_r0 -> H2O_r0 + NADP_r0 + 5 Hydroxyconiferaldehyde r0 | endoplasmic_Reticulum_0 | - | EGW13903.1 or EGW04193.1 | -
Hexadecanoic acid fatty acid omega hydroxylase r0 | NADPH_r0 + O2_r0 + H plus r0 + Palmitate_r0 -> H2O_r0 + NADP_r0 + 16 Hydroxypalmitate r0 | endoplasmic_Reticulum_0 | - | EGW12169.1 | -
cis 9 10 epoxystearate NADPH oxygen oxidoreductase 18 hydroxylating r0 | NADPH_r0 + O2_r0 + H plus r0 + cis 9 10 Epoxystearic acid r0 -> H2O_r0 + NADP_r0 + 9 10 Epoxy 18 hydroxystearate r0 | endoplasmic_Reticulum_0 | - | EGW12169.1 | -
9 10 dihydroxystearate NADPH oxygen oxidoreductase 18 hydroxylating r0 | NADPH_r0 + O2_r0 + H plus r0 + 9 10 Dihydroxystearic acid r0 -> H2O_r0 + NADP_r0 + 9 10 18 Trihydroxystearate r0 | endoplasmic_Reticulum_0 | - | EGW12169.1 | -
RXN 1103c r0 | NADPH_r0 + O2_r0 + H plus r0 + 4 Coumarate r0 -> H2O_r0 + NADP_r0 + Caffeate_r0 | endoplasmic_Reticulum_0 | - | EGV92427.1 | -
RXN 2581c r0 | NADPH_r0 + O2_r0 + H plus r0 + 4 Coumaroylshikimate r0 -> H2O_r0 + NADP_r0 + caffeoylshikimate_r0 | endoplasmic_Reticulum_0 | - | EGV92427.1 | -
octanoyl CoA ligase r0 | ATP_r0 + CoA_r0 + octanoate_r0 -> PPi_r0 + AMP_r0 + H plus r0 + Octanoyl CoA r0 | endoplasmic_Reticulum_0 | - | EGW04701.1 or EGV91813.1 or EGW13058.1 or EGW06457.1 or EGW01754.1 or EGW13805.1 or EGW04828.1 or EGW14392.1 or EGW01951.1 or EGW02630.1 or EGW05205.1 or EGW02775.1 or EGV94850.1 or EGV92075.1 or EGW07632.1 or EGW05743.1 | -
acyl coenzyme A ligase r0 | ATP_r0 + CoA_r0 + ocdca_r0 -> PPi_r0 + AMP_r0 + H plus r0 + strcoa_r0 | endoplasmic_Reticulum_0 | - | EGW01951.1 or EGW02630.1 or EGW04828.1 or EGW14392.1 or EGW06457.1 or EGW13805.1 or EGW01754.1 or EGV91813.1 or EGW04701.1 or EGW13058.1 or EGW05743.1 or EGW07632.1 or EGW02775.1 or EGV92075.1 or EGV94850.1 or EGW05205.1 | -
RXN 13614c r0 | ATP_r0 + CoA_r0 + Decanoate_r0 -> PPi_r0 + AMP_r0 + H plus r0 + Decanoyl CoA r0 | endoplasmic_Reticulum_0 | - | EGW05743.1 or EGW07632.1 or EGW02775.1 or EGV94850.1 or EGV92075.1 or EGW05205.1 or EGW01951.1 or EGW02630.1 or EGW04828.1 or EGW14392.1 or EGW06457.1 or EGW13805.1 or EGW01754.1 or EGV91813.1 or EGW04701.1 or EGW13058.1 | -
RXN 9644c r0 | ATP_r0 + CoA_r0 + Oleate_r0 -> PPi_r0 + AMP_r0 + H plus r0 + cis octadec 9 enoyl coa r0 | endoplasmic_Reticulum_0 | - | EGW05743.1 or EGW07632.1 or EGW02775.1 or EGV92075.1 or EGV94850.1 or EGW05205.1 or EGW01951.1 or EGW02630.1 or EGW04828.1 or EGW14392.1 or EGW06457.1 or EGW13805.1 or EGW01754.1 or EGV91813.1 or EGW04701.1 or EGW13058.1 | -
15 tetracosenoate CoA ligase r0 | ATP_r0 + CoA_r0 + Nervonic acid r0 -> PPi_r0 + AMP_r0 + Nervonoyl CoA r0 | endoplasmic_Reticulum_0 | - | EGW05205.1 or EGW02775.1 or EGV94850.1 or EGV92075.1 or EGW07632.1 or EGW05743.1 or EGW04701.1 or EGV91813.1 or EGW13058.1 or EGW06457.1 or EGW01754.1 or EGW13805.1 or EGW04828.1 or EGW14392.1 or EGW01951.1 or EGW02630.1 | -
RXN 9673c r0 | ATP_r0 + CoA_r0 + Linoleate_r0 -> PPi_r0 + AMP_r0 + Linoleoyl CoA r0 | endoplasmic_Reticulum_0 | - | EGW07632.1 or EGW05743.1 or EGW05205.1 or EGW02775.1 or EGV94850.1 or EGV92075.1 or EGW04828.1 or EGW14392.1 or EGW01951.1 or EGW02630.1 or EGW04701.1 or EGV91813.1 or EGW13058.1 or EGW06457.1 or EGW01754.1 or EGW13805.1 | -
acyl coenzyme A ligase r0 | ATP_r0 + CoA_r0 + Docosanoate_r0 -> PPi_r0 + AMP_r0 + H plus r0 + Behenoyl CoA r0 | endoplasmic_Reticulum_0 | - | EGW13058.1 or EGV91813.1 or EGW04701.1 or EGW13805.1 or EGW01754.1 or EGW06457.1 or EGW14392.1 or EGW04828.1 or EGW02630.1 or EGW01951.1 or EGW05205.1 or EGV94850.1 or EGV92075.1 or EGW02775.1 or EGW07632.1 or EGW05743.1 | -
R05613_r0 | Isopentenyldiphosphate_r0 + pendp_r0 -> PPi_r0 + H plus r0 + all trans Hexaprenyl diphosphate r0 | endoplasmic_Reticulum_0 | - | EGV97845.1 or EGV96733.1 or EGW02745.1 or EGW03238.1 | -
R05612_r0 | Isopentenyldiphosphate_r0 + all trans Hexaprenyl diphosphate r0 -> PPi_r0 + H plus r0 + all trans Heptaprenyl diphosphate r0 | endoplasmic_Reticulum_0 | - | EGV96733.1 or EGV97845.1 or EGW03238.1 or EGW02745.1 | -
OPPSYN RXNrplantexpALL TRANS HEPTAPRENYL DIPHOSPHATE r0 | Isopentenyldiphosphate_r0 + all trans Heptaprenyl diphosphate r0 -> PPi_r0 + H plus r0 + OPP_r0 | endoplasmic_Reticulum_0 | - | EGW03238.1 or EGW02745.1 or EGV96733.1 or EGV97845.1 | -
OPPSYN RXNcplantexpOCTAPRENYL DIPHOSPHATE r0 | Isopentenyldiphosphate_r0 + OPP_r0 -> PPi_r0 + H plus r0 + Solanesyl diphosphate r0 | endoplasmic_Reticulum_0 | - | EGV96733.1 or EGV97845.1 or EGW03238.1 or EGW02745.1 | -
E nonaprenyl diphosphate isopentenyl diphosphate nonaprenyltranstransferase r0 | Isopentenyldiphosphate_r0 + Solanesyl diphosphate r0 -> PPi_r0 + H plus r0 + all trans Decaprenyl diphosphate r0 | endoplasmic_Reticulum_0 | - | EGW03238.1 or EGW02745.1 or EGV96733.1 or EGV97845.1 | -
3 4 Dihydroxy L phenylalanine oxygen 4 5 oxidoreductase recyclizing | O2 + L Dopa -> H plus + 4 L Alanin 3 yl 2 hydroxy cis cis muconate 6 semialdehyde | cytosol_0 | - | EGW11716.1 | -
dTTP nucleotidohydrolase g0 | H2O_g0 + TTP_g0 -> Phosphate_g0 + H plus g0 + dTDP_g0 | Golgi_0 | - | EGW01649.1 | -
dTDP phosphohydrolase g0 | H2O_g0 + dTDP_g0 -> Phosphate_g0 + 2 H plus g0 + dTMP_g0 | Golgi_0 | - | EGW01649.1 | -
thiamin monophosphate phosphohydrolase | Phosphate + Thiamin <-> H2O + Thiamine phosphate | cytosol_0 | - | unknown gene | -
5 6 Dihydrouracil amidohydrolase | H2O + Hydrouracil -> H plus + 3 Ureidopropanoate | cytosol_0 | - | EGW10854.1 or EGV96262.1 or EGW06874.1 or EGW05796.1 or EGW06357.1 | -
ATP shikimate 3 phosphotransferase d0 | ATP_d0 + Shikimate_d0 -> ADP_d0 + H plus d0 + 3 phosphoshikimate d0 | stroma_0 | - | unknown gene | -
ATP pyridoxal 5 phosphotransferase | ATP + PM -> ADP + H plus + Pyridoxamine phosphate | cytosol_0 | - | EGW07251.1 or EGW13783.1 or EGW09151.1 or EGW09150.1 or EGW08298.1 | -
Pyridoxamine 5 phosphate oxygen oxidoreductase deaminating | H2O + O2 + Pyridoxamine phosphate -> NH3 + Pyridoxal phosphate + H2O2 | cytosol_0 | - | EGW05259.1 or EGV95377.1 or EGW07049.1 | -
ATP pyridoxal 5 phosphotransferase d0 | ATP_d0 + PM_d0 -> ADP_d0 + H plus d0 + Pyridoxamine phosphate d0 | stroma_0 | - | EGW07251.1 or EGW09151.1 or EGW13783.1 or EGW09150.1 or EGW08298.1 | -
LL 2 6 Diaminoheptanedioate 2 epimerase d0 | LL 2 6 Diaminopimelate d0 <-> meso 2 6 Diaminopimelate d0 | stroma_0 | - | unknown gene | -
S Adenosyl L methionine 8 amino 7 oxononanoate aminotransferase m0 | S Adenosyl L methionine m0 + 8 Amino 7 oxononanoate m0 <-> 7 8 Diaminononanoate m0 + S Adenosyl 4 methylthio 2 oxobutanoate m0 | mitochondria_0 | - | unknown gene | -
R03314_v0 | L Glutamate5 semialdehyde v0 -> H2O_v0 + H plus v0 + 1 Pyrroline 5 carboxylate v0 | vacuole_0 | - | unknown gene | -
diphosphate phosphohydrolase v0 | H2O_v0 + PPi_v0 <-> 2 Phosphate_v0 + H plus v0 | vacuole_0 | - | EGW03581.1 or EGW02191.1 or EGV93834.1 or EGW14471.1 or EGV99210.1 | -
R03314_x0 | L Glutamate5 semialdehyde x0 -> H2O_x0 + H plus x0 + 1 Pyrroline 5 carboxylate x0 | peroxisome_0 | - | unknown gene | -
beta D Glucose 6 phosphate ketol isomerase d0 | beta D Glucose 6 phosphate d0 <-> D fructose 6 phosphate d0 | stroma_0 | - | EGW15060.1 | -
ATP 4 amino 5 hydroxymethyl 2 methylpyrimidine 5 phosphotransferase d0 | ATP_d0 + Toxopyrimidine_d0 -> ADP_d0 + H plus d0 + 4 Amino 5 phosphomethyl 2 methylpyrimidine d0 | stroma_0 | - | EGW14328.1 or EGV95714.1 | -
ATP 2 amino 4 hydroxy 6 hydroxymethyl 7 8 dihydropteridine 6 pyrophosphotransferase m0 | ATP_m0 + 6 hydroxymethyl dihydropterin m0 -> AMP_m0 + H plus m0 + 2 Amino 4 hydroxy 6 hydroxymethyl 7 8 dihydropteridinediphosphate m0 | mitochondria_0 | - | EGW07255.1 or EGV92990.1 or EGV92065.1 | -
2 amino 4 hydroxy 6 hydroxymethyl 7 8 dihydropteridine diphosphate 4 aminobenzoate 2 amino 4 hydroxydihydropteridine 6 methenyltransferase m0 | ABEE_m0 + 2 Amino 4 hydroxy 6 hydroxymethyl 7 8 dihydropteridinediphosphate m0 -> PPi_m0 + H plus m0 + Dihydropteroate_m0 | mitochondria_0 | - | EGV92990.1 or EGV92065.1 or EGW07255.1 | -
2 amino 4 hydroxy 6 D erythro 1 2 3 trihydroxypropyl 7 8 dihydropteridine glycolaldehyde lyase | Dihydroneopterin <-> Glycolaldehyde + 6 hydroxymethyl dihydropterin | cytosol_0 | - | EGW06692.1 | -
ATP 2 amino 4 hydroxy 6 hydroxymethyl 7 8 dihydropteridine 6 pyrophosphotransferase | ATP + 6 hydroxymethyl dihydropterin -> AMP + H plus + 2 Amino 4 hydroxy 6 hydroxymethyl 7 8 dihydropteridinediphosphate | cytosol_0 | - | EGV92065.1 or EGV92990.1 or EGW07255.1 | -
2 amino 4 hydroxy 6 hydroxymethyl 7 8 dihydropteridine diphosphate 4 aminobenzoate 2 amino 4 hydroxydihydropteridine 6 methenyltransferase | ABEE + 2 Amino 4 hydroxy 6 hydroxymethyl 7 8 dihydropteridinediphosphate -> PPi + H plus + Dihydropteroate | cytosol_0 | - | EGV92065.1 or EGV92990.1 or EGW07255.1 | -
ATP 4 methyl 5 2 hydroxyethyl thiazole 2 phosphotransferase | ATP + 4 Methyl 5 2 hydroxyethyl thiazole -> ADP + H plus + 4 Methyl 5 2 phosphoethyl thiazole | cytosol_0 | - | unknown gene | -
1 5 Phosphoribosyl 5 amino 4 carboxyimidazole L aspartate ligase ADP forming d0 | ATP_d0 + L Aspartate d0 + 5 Phosphoribosyl 4 carboxy 5 aminoimidazole d0 -> ADP_d0 + Phosphate_d0 + H plus d0 + SAICAR_d0 | stroma_0 | - | EGW01536.1 or EGW00919.1 or EGW01537.1 | -
1 2 dihydroxy 5 methylthiopent 1 en 3 one oxygen oxidoreductase formate forming | O2 + 1 2 dihydroxy 3 keto 5 methylthiopentene -> Formate + 2 H plus + 4 methylthio 2 oxobutyrate | cytosol_0 | - | EGV98785.1 or EGV96372.1 or EGW10649.1 | -
S methyl 5 thio D ribulose 1 phosphate hydro lyase d0 | methylthioribulose 1 phosphate d0 -> H2O_d0 + 2 3 diketo5 methylthio 1 phosphopentane d0 | stroma_0 | - | EGW05949.1 or EGV94207.1 or EGW09907.1 | -
2 3 diketo 5 methylthiopentyl 1 phosphate keto enol isomerase d0 | 2 Hydroxy 3 keto 5 methylthiopentenyl 1 phosphate d0 -> 2 3 diketo5 methylthio 1 phosphopentane d0 | stroma_0 | - | EGW09907.1 or EGW05949.1 or EGV94207.1 | -
S dihydroorotate quinone oxidoreductase m0 | S Dihydroorotate m0 + Ubiquinone 8 m0 -> Orotate_m0 + Ubiquinol 8 m0 | mitochondria_0 | - | EGW04137.1 | -
sn glycerol 3 phosphate ubiquinone 8 oxidoreductase m0 | Glycerol 3 phosphate m0 + Ubiquinone 8 m0 -> Glycerone phosphate m0 + Ubiquinol 8 m0 | mitochondria_0 | - | EGW05701.1 | -
fumarate reductase complex ie FRD involved in anaerobic respiration repressed in aerobic respiration m0 | Succinate_m0 + Ubiquinone 8 m0 -> Fumarate_m0 + Ubiquinol 8 m0 | mitochondria_0 | - | unknown gene | -
Isocitrate NADP plus oxidoreductase decarboxylating | NADP + D threo Isocitric acid -> NADPH + CO2 + 2 Oxoglutarate | cytosol_0 | - | EGV94714.1 or EGW13536.1 or EGW14091.1 or EGV91281.1 or EGW05396.1 | -
Isocitrate NADP plus oxidoreductase decarboxylating x0 | NADP_x0 + D threo Isocitric acid x0 -> NADPH_x0 + CO2_x0 + 2 Oxoglutarate x0 | peroxisome_0 | - | EGV91281.1 or EGW14091.1 or EGW05396.1 or EGW13536.1 or EGV94714.1 | -
isocitrate glyoxylate lyase succinate forming | D threo Isocitric acid <-> Succinate + Glyoxalate | cytosol_0 | - | unknown gene | -
ATP D galactose 1 phosphotransferase m0 | ATP_m0 + alpha D Galactose m0 -> ADP_m0 + H plus m0 + D Galactose 1 phosphate m0 | mitochondria_0 | - | EGV96489.1 or EGV99868.1 or EGW00319.1 or EGW05134.1 or EGW02420.1 or EGV93784.1 or EGV93783.1 | -
myo Inositol oxygen oxidoreductase | O2 + L Inositol -> H2O + H plus + beta D Glucuronic acid | cytosol_0 | - | EGW06400.1 or EGW01049.1 | -
ATP D glucuronate 1 phosphotransferase | ATP + beta D Glucuronic acid -> ADP + H plus + 1 Phospho alpha D glucuronate | cytosol_0 | - | EGV91702.1 | -
myo Inositol oxygen oxidoreductase n0 | O2_n0 + L Inositol n0 -> H2O_n0 + H plus n0 + beta D Glucuronic acid n0 | nucleus_0 | - | EGW06400.1 or EGW01049.1 | -
aminodeoxychorismate lyase | ADC -> Pyruvate + H plus + ABEE | cytosol_0 | - | unknown gene | -
alpha beta dihydroxyisovalerate dehydratase | DIOH ISOVALERATE -> H2O + 3 Methyl 2 oxobutanoate | cytosol_0 | - | unknown gene | -
alpha beta dihydroxyisovalerate dehydratase d0 | DIOH ISOVALERATE d0 -> H2O_d0 + 3 Methyl 2 oxobutanoate d0 | stroma_0 | - | unknown gene | -
2 3 Dihydroxy 3 methylvalerate dehydratase d0 | 2 3 Dihydroxy 3 methylvalerate d0 -> H2O_d0 + 3MOP_d0 | stroma_0 | - | unknown gene | -
homoserine kinase d0 | ATP_d0 + L Homoserine d0 -> ADP_d0 + H plus d0 + O Phospho L homoserine d0 | stroma_0 | - | EGW00178.1 | -
mannokinase_m0 | ATP_m0 + MANNOSE_m0 -> ADP_m0 + H plus m0 + D mannose 6 phosphate m0 | mitochondria_0 | - | EGV93783.1 or EGV93784.1 or EGW05134.1 or EGW02420.1 or EGW00319.1 or EGV99868.1 or EGV96489.1 | -
phosphoglucose mutase | Glucose 1 phosphate <-> alpha D Glucose 6 phosphate | cytosol_0 | - | EGW01021.1 or EGW07409.1 or EGV96704.1 | -
glucose 6 phosphate isomerase putative | alpha D Glucose 6 phosphate <-> beta D Glucose 6 phosphate | cytosol_0 | - | unknown gene | -
beta D Glucose 6 phosphate ketol isomerase | beta D Glucose 6 phosphate <-> D fructose 6 phosphate | cytosol_0 | - | EGW15060.1 | -
phosphoglucose mutase d0 | Glucose 1 phosphate d0 <-> alpha D Glucose 6 phosphate d0 | stroma_0 | - | EGV96704.1 or EGW07409.1 or EGW01021.1 | -
plastoquinol plastocyanin reductase | 2 Oxidized Plastocyanins + PLASTOQUINOL 1 -> 2 H plus + PLASTOQUINONE + 2 Plastocyanin Reduced | cytosol_0 | - | unknown gene | -
pyridoxal 5 phosphate synthase glutamine hydrolyzing n0 | L Glutamine n0 + ribose 5 phosphate n0 + Glyceraldehyde3 phosphate n0 -> 3 H2O_n0 + Phosphate_n0 + Pyridoxal phosphate n0 + L Glutamate n0 + H plus n0 | nucleus_0 | - | unknown gene | -
RXN 7703c | H2O + NADPH <-> NADH + Phosphate | cytosol_0 | - | unknown gene | -
3 hydroxy cis vaccenoyl acyl carrier protein dehydratase d0 | R 3 hydroxy cis vaccenoyl ACPs d0 -> H2O_d0 + a cis vaccen 2 enoyl acp d0 | stroma_0 | - | unknown gene | -
sulfate adenylyltransferase d0 | ATP_d0 + Sulfate_d0 -> PPi_d0 + APS_d0 | stroma_0 | - | EGW02392.1 or EGW02269.1 or EGV91858.1 or EGW14337.1 | -
ATP adenylylsulfate 3 phosphotransferase d0 | ATP_d0 + APS_d0 -> ADP_d0 + 3 phosphoadenylylsulfate d0 + H plus d0 | stroma_0 | - | unknown gene | -
AMP sulfite glutathione disulfide oxidoreductase adenosine 5 phosphosulfate forming d0 | 2 GSH_d0 + APS_d0 -> AMP_d0 + H plus d0 + Sulfite_d0 + Oxidized glutathione d0 | stroma_0 | - | unknown gene | -
sulfate adenylyltransferase n0 | ATP_n0 + Sulfate_n0 -> PPi_n0 + APS_n0 | nucleus_0 | - | EGW02392.1 or EGW02269.1 or EGV91858.1 or EGW14337.1 | -
deoxyribokinase_d0 | ATP_d0 + beta D Ribofuranose d0 -> ADP_d0 + H plus d0 + ribose 5 phosphate d0 | stroma_0 | - | EGW10973.1 | -
Galactowaldenase | UDP galactose -> UDP glucose | cytosol_0 | - | EGV91518.1 or EGW11393.1 or EGV97082.1 or EGW04772.1 or EGW09180.1 | -
EX K plus | K plus <-> K plus e0 b | extracellular_0 | - | - | -
EX cpd00205 b | K plus e0 b <-> | extracellular_0 | - | - | -
EX Sulfate | Sulfate <-> Sulfate e0 b | extracellular_0 | - | - | -
EX cpd00048 b | Sulfate e0 b <-> | extracellular_0 | - | - | -
EX H2O | H2O <-> H2O e0 b | extracellular_0 | - | - | -
EX CO2 | CO2 <-> CO2 e0 b | extracellular_0 | - | - | -
EX O2 | O2 <-> O2 e0 b | extracellular_0 | - | - | -
EX Urea | Urea <-> Urea e0 b | extracellular_0 | - | - | -
EX cpd00073 b | Urea e0 b <-> | extracellular_0 | - | - | -
EX H plus | H plus <-> H plus e0 b | extracellular_0 | - | - | -
EX cpd00067 b | H plus e0 b <-> | extracellular_0 | - | - | -
EX Cl | Cl <-> Cl e0 b | extracellular_0 | - | - | -
EX cpd00099 b | Cl e0 b <-> | extracellular_0 | - | - | -
EX Nitrite | Nitrite <-> Nitrite e0 b | extracellular_0 | - | - | -
EX cpd00075 b | Nitrite e0 b <-> | extracellular_0 | - | - | -
EX Nitrate | Nitrate <-> Nitrate e0 b | extracellular_0 | - | - | -
EX cpd00209 b | Nitrate e0 b <-> | extracellular_0 | - | - | -
EX Phosphate | Phosphate <-> Phosphate e0 b | extracellular_0 | - | - | -
EX cpd00009 b | Phosphate e0 b <-> | extracellular_0 | - | - | -
EX Sucrose | Sucrose <-> Sucrose e0 b | extracellular_0 | - | - | -
EX cpd00076 b | Sucrose e0 b <-> | extracellular_0 | - | - | -
EX NH3 | NH3 <-> NH3 e0 b | extracellular_0 | - | - | -
EX cpd00013 b | NH3 e0 b <-> | extracellular_0 | - | - | -
EX CO | CO <-> CO e0 b | extracellular_0 | - | - | -
EX cpd00204 b | CO e0 b <-> | extracellular_0 | - | - | -
EX hn | hn <-> hn e0 b | extracellular_0 | - | - | -
EX cpd11632 b | hn e0 b <-> | extracellular_0 | - | - | -
EX S Adenosyl 4 methylthio 2 oxobutanoate | S Adenosyl 4 methylthio 2 oxobutanoate <-> S Adenosyl 4 methylthio 2 oxobutanoate c0 b | cytosol_0 | - | - | -
EX cpd02701 b | S Adenosyl 4 methylthio 2 oxobutanoate c0 b <-> | cytosol_0 | - | - | -
ATP pyridoxal 5 phosphotransferase d0 | ATP_d0 + Pyridoxal_d0 -> ADP_d0 + Pyridoxal phosphate d0 + H plus d0 | stroma_0 | - | EGW09150.1 or EGW08298.1 or EGW07251.1 or EGW13783.1 or EGW09151.1 | -
Orotidine 5 phosphate diphosphate phospho alpha D ribosyl transferase | PRPP + Orotate -> PPi + H plus + Orotidylic acid | cytosol_0 | - | EGW04032.1 or EGV96405.1 or EGV95174.1 | -
ATP pantothenate 4 phosphotransferase | ATP + PAN -> ADP + H plus + 4 phosphopantothenate | cytosol_0 | - | EGW00740.1 or EGW03589.1 or EGW07350.1 | -